A KEGG organism pathway
Organism: Pseudonocardia sp. EC080625-04 (Prokaryotes > Bacteria > Actinomycetota > Pseudonocardia) (part 6 of 9)
Projected from a reference pathway through KEGG orthologs, so not all of it need apply to this organism.

[Further reactions]
- p-Tolualdehyde <=> Toluate. p-Tolualdehyde + NADP+ + H2O <=> Toluate + NADPH + H+ (R05289, EC 1.2.1.28). Catalysed by benzaldehyde dehydrogenase (NAD): FRP1_10305.
- 2-Methylbenzaldehyde <=> o-Toluate. 2-Methylbenzaldehyde + NADP+ + H2O <=> o-Toluate + NADPH + H+ (R05663, EC 1.2.1.28). Catalysed by benzaldehyde dehydrogenase (NAD): FRP1_10305.
- 3-Methylbenzaldehyde <=> m-Methylbenzoate. 3-Methylbenzaldehyde + NADP+ + H2O <=> m-Methylbenzoate + NADPH + H+ (R05664, EC 1.2.1.28). Catalysed by benzaldehyde dehydrogenase (NAD): FRP1_10305.
- 3-Hydroxy-L-kynurenine <=> 3-Hydroxyanthranilate. 3-Hydroxy-L-kynurenine + H2O <=> 3-Hydroxyanthranilate + L-Alanine (R02668, EC 3.7.1.3). Catalysed by kynureninase: FRP1_19790.
- 5,10-Methylenetetrahydromethanopterin <=> 5-Methyl-5,6,7,8-tetrahydromethanopterin. 5,10-Methylenetetrahydromethanopterin + Reduced coenzyme F420 <=> 5-Methyl-5,6,7,8-tetrahydromethanopterin + Coenzyme F420 (R04464, EC 1.5.98.2). Catalysed by 5,10-methylenetetrahydromethanopterin reductase: FRP1_24510.
- Anthraniloyl-CoA <=> 2-Methylquinolin-4-ol. Anthraniloyl-CoA + 2 Malonyl-CoA <=> 2-Methylquinolin-4-ol + 3 CO2 + 3 CoA (R12049, EC 2.3.1.-). Catalysed by acyl carrier protein: FRP1_17940.
- Indoleglycerol phosphate <=> Indole. Indoleglycerol phosphate <=> Indole + D-Glyceraldehyde 3-phosphate (R02340, EC 4.2.1.20). Catalysed by tryptophan synthase alpha chain: FRP1_25050; tryptophan synthase beta chain: FRP1_25055; tryptophan synthase beta chain: FRP1_09415.
- Acetate <=> Acetyl-CoA. ATP + Acetate + CoA <=> AMP + Diphosphate + Acetyl-CoA (R00235, EC 6.2.1.1). Catalysed by acetyl-CoA synthetase: FRP1_07030, FRP1_07895, FRP1_21195, FRP1_24405.
- L-Gulonate <=> L-Gulono-1,4-lactone. L-Gulono-1,4-lactone + H2O <=> L-Gulonate (R02933, EC 3.1.1.17). Catalysed by gluconolactonase: FRP1_02910.
- 2-Oxo-3-hydroxy-4-phosphobutanoate <=> O-Phospho-4-hydroxy-L-threonine. O-Phospho-4-hydroxy-L-threonine + 2-Oxoglutarate <=> 2-Oxo-3-hydroxy-4-phosphobutanoate + L-Glutamate (R05085, EC 2.6.1.52). Catalysed by phosphoserine aminotransferase: FRP1_23530.
- Pyridoxine phosphate <=> Pyridoxal phosphate. Pyridoxine phosphate + Oxygen <=> Hydrogen peroxide + Pyridoxal phosphate (R00278, EC 1.4.3.5). Catalysed by pyridoxamine 5'-phosphate oxidase: FRP1_23505.
- L-4-Hydroxyphenylglycine + L-Arginine + L-Serine <=> Nocardicin G. 5 ATP + 3 L-4-Hydroxyphenylglycine + L-Arginine + L-Serine + H2O <=> 5 AMP + 5 Diphosphate + Nocardicin G + L-4-Hydroxyphenylglycyl-L-arginine (R10880). Catalysed by MbtH protein: FRP1_17770, FRP1_29780.
- D-Galactonate <=> 2-Dehydro-3-deoxy-D-galactonate. D-Galactonate <=> 2-Dehydro-3-deoxy-D-galactonate + H2O (R03033, EC 4.2.1.6). Catalysed by galactonate dehydratase: FRP1_09865.
- O-Phospho-L-serine <=> N-[(2S)-2-Amino-2-carboxyethyl]-L-glutamate. O-Phospho-L-serine + L-Glutamate <=> N-[(2S)-2-Amino-2-carboxyethyl]-L-glutamate + Orthophosphate (R11705, EC 2.5.1.140). Catalysed by N-(2-amino-2-carboxyethyl)-L-glutamate synthase: FRP1_00770, FRP1_08350.
- Thiamin monophosphate <=> Thiamine. Thiamin monophosphate + H2O <=> Thiamine + Orthophosphate (R02135, EC 3.1.3.100). Catalysed by ribosome biogenesis GTPase / thiamine phosphate phosphatase: FRP1_02920.
- UDP-N-acetyl-alpha-D-glucosamine <=> UDP-2-acetamido-2,6-dideoxy-beta-L-arabino-hexos-4-ulose. UDP-N-acetyl-alpha-D-glucosamine <=> UDP-2-acetamido-2,6-dideoxy-beta-L-arabino-hexos-4-ulose + H2O (R09697, EC 4.2.1.115). Catalysed by UDP-N-acetylglucosamine 4,6-dehydratase: FRP1_25720.
- 2-trans,6-trans-Farnesal <=> Farnesoic acid. 2-trans,6-trans-Farnesal + NAD+ + H2O <=> Farnesoic acid + NADH + H+ (R08146, EC 1.2.1.3). Catalysed by aldehyde dehydrogenase (NAD+): FRP1_04425, FRP1_04875, FRP1_11310, FRP1_11940, FRP1_16635, FRP1_16680, FRP1_21045, FRP1_24970.
- 3-Ureidopropionate <=> beta-Alanine. 3-Ureidopropionate + H2O <=> beta-Alanine + CO2 + Ammonia (R00905, EC 3.5.1.6). Catalysed by beta-ureidopropionase / N-carbamoyl-L-amino-acid hydrolase: FRP1_28355.
- (R)-3-Ureidoisobutyrate <=> (R)-3-Amino-2-methylpropanoate. (R)-3-Ureidoisobutyrate + H2O <=> (R)-3-Amino-2-methylpropanoate + CO2 + Ammonia (R04666, EC 3.5.1.6). Catalysed by beta-ureidopropionase / N-carbamoyl-L-amino-acid hydrolase: FRP1_28355.
- 5-Amino-6-(1-D-ribitylamino)uracil <=> 5-Amino-5-(4-hydroxybenzyl)-6-(D-ribitylimino)-5,6-dihydrouracil. 5-Amino-6-(1-D-ribitylamino)uracil + L-Tyrosine + S-Adenosyl-L-methionine <=> 5-Amino-5-(4-hydroxybenzyl)-6-(D-ribitylimino)-5,6-dihydrouracil + Iminoglycine + L-Methionine + 5'-Deoxyadenosine (R12161, EC 2.5.1.147). Catalysed by FO synthase: fbiC (FRP1_02325).
- 5-Amino-5-(4-hydroxybenzyl)-6-(D-ribitylimino)-5,6-dihydrouracil <=> 7,8-Didemethyl-8-hydroxy-5-deazariboflavin. 5-Amino-5-(4-hydroxybenzyl)-6-(D-ribitylimino)-5,6-dihydrouracil + S-Adenosyl-L-methionine <=> 7,8-Didemethyl-8-hydroxy-5-deazariboflavin + Ammonia + L-Methionine + 5'-Deoxyadenosine (R12162, EC 4.3.1.32). Catalysed by FO synthase: fbiC.
- (2S)-Lactyl-2-diphospho-5'-guanosine + 7,8-Didemethyl-8-hydroxy-5-deazariboflavin <=> Coenzyme F420-0. 7,8-Didemethyl-8-hydroxy-5-deazariboflavin + (2S)-Lactyl-2-diphospho-5'-guanosine <=> Coenzyme F420-0 + GMP (R09398, EC 2.7.8.28). Catalysed by LPPG:FO 2-phospho-L-lactate transferase: FRP1_02690.
- Coenzyme F420-0 <=> Coenzyme F420-1. Coenzyme F420-0 + GTP + L-Glutamate <=> Coenzyme F420-1 + GDP + Orthophosphate (R09399, EC 6.3.2.31). Catalysed by dehydro coenzyme F420 reductase / coenzyme F420-0:L-glutamate ligase / coenzyme F420-1:gamma-L-glutamate ligase: FRP1_02695.
- Coenzyme F420-1 <=> Coenzyme F420. Coenzyme F420-1 + GTP + L-Glutamate <=> Coenzyme F420 + GDP + Orthophosphate (R09400, EC 6.3.2.34). Catalysed by dehydro coenzyme F420 reductase / coenzyme F420-0:L-glutamate ligase / coenzyme F420-1:gamma-L-glutamate ligase: FRP1_02695.
- 8-Amino-7-oxononanoate <=> 7,8-Diaminononanoate. S-Adenosyl-L-methionine + 8-Amino-7-oxononanoate <=> S-Adenosyl-4-methylthio-2-oxobutanoate + 7,8-Diaminononanoate (R03231, EC 2.6.1.62). Catalysed by adenosylmethionine---8-amino-7-oxononanoate aminotransferase: FRP1_15450.
- Dethiobiotin <=> Biotin. Dethiobiotin + Sulfur donor + 2 S-Adenosyl-L-methionine + 2 e- + 2 H+ <=> Biotin + 2 L-Methionine + 2 5'-Deoxyadenosine (R01078, EC 2.8.1.6). Catalysed by biotin synthase: FRP1_17515.
- L-Threonine <=> 2-Oxobutanoate. L-Threonine <=> 2-Oxobutanoate + Ammonia (R00996, EC 4.3.1.19). Catalysed by threonine dehydratase: FRP1_02660, FRP1_19620, FRP1_22430.
- L-Cystathionine <=> L-Cysteine. L-Cystathionine + H2O <=> L-Cysteine + Ammonia + 2-Oxobutanoate (R01001, EC 4.4.1.1). Catalysed by cystathionine gamma-lyase: FRP1_04130.
- Ammonia <=> L-Glutamine. ATP + L-Glutamate + Ammonia <=> ADP + Orthophosphate + L-Glutamine (R00253, EC 6.3.1.2). Catalysed by glutamine synthetase: FRP1_12430, FRP1_15765, FRP1_15815.
- Very-long-chain acyl-CoA <=> Very-long-chain alpha-carboxyacyl-CoA. ATP + Very-long-chain acyl-CoA + HCO3- <=> ADP + Orthophosphate + Very-long-chain alpha-carboxyacyl-CoA (R13256, EC 6.4.1.-). Catalysed by acetyl-CoA/propionyl-CoA/long-chain acyl-CoA carboxylase, biotin carboxylase, biotin carboxyl carrier protein: FRP1_02470, FRP1_21155; propionyl-CoA/long-chain acyl-CoA carboxylase carboxyl transferase subunit: FRP1_02530; acyl-CoA carboxylase epsilon subunit: FRP1_02525.
- (2R)-O-Phospho-3-sulfolactate <=> (2R)-3-Sulfolactate. (2R)-O-Phospho-3-sulfolactate + H2O <=> (2R)-3-Sulfolactate + Orthophosphate (R05789, EC 3.1.3.71). Catalysed by 2-phosphosulfolactate phosphatase: FRP1_03705, FRP1_30135.
- (2R)-3-Sulfolactate <=> 3-Sulfopyruvate. (2R)-3-Sulfolactate + NAD+ <=> 3-Sulfopyruvate + NADH + H+ (R07136, EC 1.1.1.37). Catalysed by malate dehydrogenase: FRP1_15150.
- 3-Oxopropanoate <=> Acetyl-CoA. 3-Oxopropanoate + CoA + NAD+ <=> Acetyl-CoA + CO2 + NADH + H+ (R00705, EC 1.2.1.18, 1.2.1.27). Catalysed by malonate-semialdehyde dehydrogenase (acetylating) / methylmalonate-semialdehyde dehydrogenase: FRP1_12830.
- 3-Oxopropanoate <=> Acetyl-CoA. 3-Oxopropanoate + CoA + NADP+ <=> Acetyl-CoA + CO2 + NADPH + H+ (R00706, EC 1.2.1.18). Catalysed by malonate-semialdehyde dehydrogenase (acetylating) / methylmalonate-semialdehyde dehydrogenase: FRP1_12830.
- O-Phospho-L-homoserine <=> L-Threonine. O-Phospho-L-homoserine + H2O <=> L-Threonine + Orthophosphate (R01466, EC 4.2.3.1). Catalysed by threonine synthase: FRP1_03245, FRP1_06005, FRP1_16075.
- Cyclohexane-1-carbonyl-CoA <=> Cyclohex-1-ene-1-carbonyl-CoA. Cyclohexane-1-carbonyl-CoA + Acceptor <=> Cyclohex-1-ene-1-carbonyl-CoA + Reduced acceptor (R05619, EC 1.3.-.-). Catalysed by cyclohexanecarboxyl-CoA dehydrogenase: FRP1_16420.
- 2-Hydroxycyclohexane-1-carbonyl-CoA <=> 2-Oxocyclohexane-1-carbonyl-CoA. 2-Hydroxycyclohexane-1-carbonyl-CoA + NAD+ <=> 2-Oxocyclohexane-1-carbonyl-CoA + NADH + H+ (R05582, EC 1.1.1.-). Catalysed by 2-hydroxycyclohexanecarboxyl-CoA dehydrogenase: FRP1_16425.
- D-Galacturonate <=> D-Tagaturonate (R01983, EC 5.3.1.12). Catalysed by glucuronate isomerase: FRP1_11825.
- Acetoacetate <=> (R)-3-Hydroxybutanoate. (R)-3-Hydroxybutanoate + NAD+ <=> Acetoacetate + NADH + H+ (R01361, EC 1.1.1.30). Catalysed by 3-hydroxybutyrate dehydrogenase: FRP1_14970.
- Uracil <=> (Z)-3-Ureidoacrylate peracid. Uracil + Reduced FMN + Oxygen <=> (Z)-3-Ureidoacrylate peracid + FMN (R09936, EC 1.14.99.46). Catalysed by pyrimidine oxygenase: FRP1_17015.
- 3-Aminopropanal <=> beta-Alanine. 3-Aminopropanal + NAD+ + H2O <=> beta-Alanine + NADH + H+ (R00904, EC 1.2.1.3). Catalysed by aldehyde dehydrogenase (NAD+): FRP1_04425, FRP1_04875, FRP1_11310, FRP1_11940, FRP1_16635, FRP1_16680, FRP1_21045, FRP1_24970.
- D-Glucose 1-phosphate <=> CDP-glucose. CTP + D-Glucose 1-phosphate <=> Diphosphate + CDP-glucose (R00956, EC 2.7.7.33). Catalysed by glucose-1-phosphate cytidylyltransferase: FRP1_04170, FRP1_04175, FRP1_22700.
- 1D-myo-Inositol 3-phosphate <=> myo-Inositol. 1D-myo-Inositol 3-phosphate + H2O <=> myo-Inositol + Orthophosphate (R01187, EC 3.1.3.25). Catalysed by myo-inositol-1(or 4)-monophosphatase: FRP1_01245, FRP1_14175.
- N4-Acetylaminobutanal <=> 4-Acetamidobutanoate. N4-Acetylaminobutanal + NAD+ + H2O <=> 4-Acetamidobutanoate + NADH + H+ (R05050, EC 1.2.1.3). Catalysed by aldehyde dehydrogenase (NAD+): FRP1_04425, FRP1_04875, FRP1_11310, FRP1_11940, FRP1_16635, FRP1_16680, FRP1_21045, FRP1_24970.
- 6-Phospho-D-gluconate <=> 2-Dehydro-3-deoxy-6-phospho-D-gluconate. 6-Phospho-D-gluconate <=> 2-Dehydro-3-deoxy-6-phospho-D-gluconate + H2O (R02036, EC 4.2.1.12). Catalysed by phosphogluconate dehydratase: FRP1_10525.
- 1-Acyl-sn-glycerol 3-phosphate <=> Phosphatidate. Phosphatidate + CoA <=> 1-Acyl-sn-glycerol 3-phosphate + Acyl-CoA (R02241, EC 2.3.1.51). Catalysed by 1-acyl-sn-glycerol-3-phosphate acyltransferase: FRP1_04120, FRP1_13675, FRP1_15720, FRP1_27240.
- 1,2-Diacyl-sn-glycerol <=> Triacylglycerol. Triacylglycerol + CoA <=> 1,2-Diacyl-sn-glycerol + Acyl-CoA (R02251, EC 2.3.1.20). Catalysed by wax synthase / diacylglycerol O-acyltransferase: FRP1_02865, FRP1_16260, FRP1_20890.
- 2,7-Dihydroxy-5-methyl-1-naphthoate <=> 2-Hydroxy-7-methoxy-5-methyl-1-naphthoate. S-Adenosyl-L-methionine + 2,7-Dihydroxy-5-methyl-1-naphthoate <=> S-Adenosyl-L-homocysteine + 2-Hydroxy-7-methoxy-5-methyl-1-naphthoate (R10963, EC 2.1.1.303). Catalysed by 2,7-dihydroxy-5-methyl-1-naphthoate 7-O-methyltransferase: FRP1_29540, FRP1_30105.
- 2,5-Dioxopentanoate <=> 2-Oxoglutarate. 2,5-Dioxopentanoate + NADP+ + H2O <=> 2-Oxoglutarate + NADPH + H+ (R00264, EC 1.2.1.26, 1.2.1.3). Catalysed by aldehyde dehydrogenase (NAD+): FRP1_04425, FRP1_04875, FRP1_11310, FRP1_11940, FRP1_16635, FRP1_16680, FRP1_21045, FRP1_24970; 2,5-dioxopentanoate dehydrogenase: FRP1_25195.
- delta-Carotene <=> alpha-Carotene (R06962, EC 5.5.1.19). Catalysed by lycopene beta-cyclase: FRP1_09575.
- 1,6-Anhydro-N-acetyl-beta-muramate <=> N-Acetylmuramic acid 6-phosphate. ATP + 1,6-Anhydro-N-acetyl-beta-muramate + H2O <=> ADP + N-Acetylmuramic acid 6-phosphate (R12755, EC 2.7.1.170). Catalysed by anhydro-N-acetylmuramic acid kinase: FRP1_12350.
- Prephenate <=> 3-(4-Hydroxyphenyl)pyruvate. Prephenate + NAD+ <=> 3-(4-Hydroxyphenyl)pyruvate + CO2 + NADH + H+ (R01728, EC 1.3.1.12). Catalysed by prephenate dehydrogenase: FRP1_24820.
- Benzaldehyde <=> Benzoate. Benzaldehyde + NAD+ + H2O <=> Benzoate + NADH + H+ (R01419, EC 1.2.1.28). Catalysed by benzaldehyde dehydrogenase (NAD): FRP1_10305.
- L-Arogenate <=> L-Phenylalanine. L-Arogenate <=> L-Phenylalanine + H2O + CO2 (R00691, EC 4.2.1.51, 4.2.1.91). Catalysed by cyclohexadienyl dehydratase: FRP1_12395; prephenate dehydratase: FRP1_25845.
- O-Acetyl-L-serine + Hydrogen sulfide <=> L-Cysteine. O-Acetyl-L-serine + Hydrogen sulfide <=> L-Cysteine + Acetate (R00897, EC 2.5.1.47). Catalysed by cysteine synthase: FRP1_20090.
- Nitrite <=> Ammonia. Ammonia + 3 NAD+ + 2 H2O <=> Nitrite + 3 NADH + 3 H+ (R00787, EC 1.7.1.15). Catalysed by nitrite reductase (NADH) large subunit: FRP1_21640; nitrite reductase (NADH) small subunit: FRP1_21635.
- D-Arginine <=> 5-Guanidino-2-oxopentanoate. D-Arginine + Acceptor + H2O <=> 5-Guanidino-2-oxopentanoate + Ammonia + Reduced acceptor (R11018, EC 1.4.99.6). Catalysed by D-arginine dehydrogenase: FRP1_07110.
- UDP-N-acetyl-alpha-D-glucosamine <=> UDP-N-acetyl-D-mannosamine (R00420, EC 5.1.3.14). Catalysed by UDP-N-acetylglucosamine 2-epimerase (non-hydrolysing): FRP1_27000.
- UDP-alpha-D-galactose <=> UDP-alpha-D-galactofuranose (R00505, EC 5.4.99.9). Catalysed by UDP-galactopyranose mutase: FRP1_25660.
- Hexadecanoic acid <=> Palmitoyl-CoA. ATP + Hexadecanoic acid + CoA <=> AMP + Palmitoyl-CoA + Diphosphate (R01280, EC 6.2.1.3). Catalysed by long-chain-fatty-acid---CoA ligase: FRP1_01045, FRP1_01495, FRP1_01710, FRP1_10070, FRP1_13540, FRP1_15755.
- Ubiquinone + NADH + H+ => Ubiquinol + NAD+. Ubiquinone + NADH + H+ + 4 H+ <=> Ubiquinol + NAD+ + 4 H+ (R11945, EC 7.1.1.2). Catalysed by NADH-quinone oxidoreductase subunit A: FRP1_01265; NADH-quinone oxidoreductase subunit C: FRP1_01275; NADH-quinone oxidoreductase subunit D: FRP1_01280; NADH-quinone oxidoreductase subunit E: FRP1_01285; NADH-quinone oxidoreductase subunit F: FRP1_01290, FRP1_12145; NADH-quinone oxidoreductase subunit G: FRP1_01295; NADH-quinone oxidoreductase subunit H: FRP1_01300; NADH-quinone oxidoreductase subunit I: FRP1_01305; NADH-quinone oxidoreductase subunit J: FRP1_01310; NADH-quinone oxidoreductase subunit K: FRP1_01315; NADH-quinone oxidoreductase subunit L: FRP1_01320; NADH-quinone oxidoreductase subunit M: FRP1_01325; NADH-quinone oxidoreductase subunit N: FRP1_01330.
- D-Ribose 5-phosphate <=> 5-Phospho-alpha-D-ribose 1-diphosphate. ATP + D-Ribose 5-phosphate <=> AMP + 5-Phospho-alpha-D-ribose 1-diphosphate (R01049, EC 2.7.6.1). Catalysed by ribose-phosphate pyrophosphokinase: FRP1_22745.
- D-Ribose 5-phosphate + D-Glyceraldehyde 3-phosphate + L-Glutamine <=> Pyridoxal phosphate. D-Ribose 5-phosphate + D-Glyceraldehyde 3-phosphate + L-Glutamine <=> Pyridoxal phosphate + L-Glutamate + 3 H2O + Orthophosphate (R10089, EC 4.3.3.6). Catalysed by pyridoxal 5'-phosphate synthase pdxS subunit: FRP1_08870; pyridoxal 5'-phosphate synthase pdxT subunit: FRP1_08950.
- 2-Oxoadipate <=> Glutaryl-CoA. 2-Oxoadipate + CoA + NAD+ <=> Glutaryl-CoA + CO2 + NADH + H+ (R01933, EC 1.2.1.-). Catalysed by dihydrolipoyl dehydrogenase: FRP1_07285, FRP1_12215.
- 3-Dehydroshikimate <=> 3,4-Dihydroxybenzoate. 3-Dehydroshikimate <=> 3,4-Dihydroxybenzoate + H2O (R01627, EC 4.2.1.118). Catalysed by 3-dehydroshikimate dehydratase: FRP1_10990.
- 6-Deoxy-6-sulfo-D-fructose 1-phosphate <=> (2S)-3-Sulfolactaldehyde. 6-Deoxy-6-sulfo-D-fructose 1-phosphate <=> Glycerone phosphate + (2S)-3-Sulfolactaldehyde (R10760, EC 4.1.2.57). Catalysed by sulfofructosephosphate aldolase: FRP1_05055.
- Malonyl-[acyl-carrier protein] + Hexadecanoyl-[acp] <=> 3-Oxostearoyl-[acp]. Hexadecanoyl-[acp] + Malonyl-[acyl-carrier protein] <=> 3-Oxostearoyl-[acp] + Acyl-carrier protein + CO2 (R07762, EC 2.3.1.179). Catalysed by 3-oxoacyl-[acyl-carrier-protein] synthase II: FRP1_17945.
- 3-Oxostearoyl-[acp] <=> (3R)-3-Hydroxyoctadecanoyl-[acyl-carrier protein]. 3-Oxostearoyl-[acp] + NADPH + H+ <=> (3R)-3-Hydroxyoctadecanoyl-[acyl-carrier protein] + NADP+ (R07763, EC 1.1.1.100). Catalysed by 3-oxoacyl-[acyl-carrier protein] reductase: FRP1_00050, FRP1_07535, FRP1_08105, FRP1_10710, FRP1_11330, FRP1_11605, FRP1_16700, FRP1_17250, FRP1_20775, FRP1_25315, fabG, FRP1_28725, FRP1_30065.
- Retinol <=> Retinal. Retinol + NAD+ <=> Retinal + NADH + H+ (R02124, EC 1.1.1.1). Catalysed by alcohol dehydrogenase, propanol-preferring: FRP1_04575.
- CoA <=> Acyl-carrier protein. CoA + Apo-[acyl-carrier protein] <=> Adenosine 3',5'-bisphosphate + Acyl-carrier protein (R01625, EC 2.7.8.-). Catalysed by 4'-phosphopantetheinyl transferase: FRP1_07100.
- Acetoacetyl-CoA <=> Acetoacetate. Succinyl-CoA + Acetoacetate <=> Succinate + Acetoacetyl-CoA (R00410, EC 2.8.3.5). Catalysed by 3-oxoacid CoA-transferase subunit A: FRP1_07125; 3-oxoacid CoA-transferase subunit B: FRP1_07120.
- Acetoacetyl-CoA <=> Acetoacetate. ATP + Acetoacetate + CoA <=> AMP + Diphosphate + Acetoacetyl-CoA (R01357, EC 6.2.1.16). Catalysed by acetoacetyl-CoA synthetase: FRP1_25405, FRP1_28160.
- Acetoacetyl-CoA <=> (S)-3-Hydroxybutanoyl-CoA. (S)-3-Hydroxybutanoyl-CoA + NADP+ <=> Acetoacetyl-CoA + NADPH + H+ (R01976, EC 1.1.1.157). Catalysed by 3-hydroxybutyryl-CoA dehydrogenase: FRP1_03470, FRP1_23200.
- (S)-3-Hydroxybutanoyl-CoA <=> (R)-3-Hydroxybutanoyl-CoA (R03276, EC 5.1.2.3). Catalysed by 3-hydroxyacyl-CoA dehydrogenase / enoyl-CoA hydratase / 3-hydroxybutyryl-CoA epimerase: FRP1_23370.
- (R)-3-Hydroxybutanoyl-CoA <=> Poly-beta-hydroxybutyrate. n (R)-3-Hydroxybutanoyl-CoA <=> Poly-beta-hydroxybutyrate + n CoA (R04254, EC 2.3.1.304). Catalysed by poly[(R)-3-hydroxyalkanoate] polymerase subunit PhaC: FRP1_14595, FRP1_14665, FRP1_14905.
- Butanoyl-CoA <=> Crotonoyl-CoA. Butanoyl-CoA + NADP+ <=> Crotonoyl-CoA + NADPH + H+ (R09738, EC 1.3.1.86). Catalysed by crotonyl-CoA reductase: FRP1_03485.
- 3-Oxopropanoate <=> beta-Alanine. beta-Alanine + 2-Oxoglutarate <=> 3-Oxopropanoate + L-Glutamate (R00908, EC 2.6.1.19). Catalysed by 4-aminobutyrate aminotransferase: FRP1_21835.
- Propanoyl-CoA <=> 2-Methylacetoacetyl-CoA. Propanoyl-CoA + Acetyl-CoA <=> CoA + 2-Methylacetoacetyl-CoA (R00927, EC 2.3.1.16). Catalysed by acetyl-CoA acyltransferase: FRP1_08375, FRP1_19925, FRP1_20740.
- Propanoyl-CoA <=> Enzyme N6-(S-propyldihydrolipoyl)lysine. Propanoyl-CoA + Enzyme N6-(dihydrolipoyl)lysine <=> CoA + Enzyme N6-(S-propyldihydrolipoyl)lysine (R10998, EC 2.3.1.168). Catalysed by 2-oxoisovalerate dehydrogenase E2 component (dihydrolipoyl transacylase): FRP1_26765.
- 2-Chloro-3-oxoadipate <=> 2,5-Dichloro-4-oxohex-2-enedioate. 2,5-Dichloro-4-oxohex-2-enedioate + 2 NADH + 2 H+ <=> 2-Chloro-3-oxoadipate + Hydrochloric acid + 2 NAD+ (R06848, EC 1.3.1.32). Catalysed by maleylacetate reductase: FRP1_17125.
- 2,5-Dichloro-4-oxohex-2-enedioate <=> 2,5-Dichloro-carboxymethylenebut-2-en-4-olide. 2,5-Dichloro-carboxymethylenebut-2-en-4-olide + H2O <=> 2,5-Dichloro-4-oxohex-2-enedioate (R06835, EC 3.1.1.45). Catalysed by carboxymethylenebutenolidase: FRP1_00175, FRP1_01215, FRP1_14875, FRP1_15235, FRP1_22245, FRP1_25410.
- L-Glutamate <=> L-Glutamine. L-Glutamine + H2O <=> L-Glutamate + Ammonia (R00256, EC 3.5.1.2, 6.3.5.5). Catalysed by glutaminase: FRP1_12090, FRP1_12095; carbamoyl-phosphate synthase large subunit: carB; phosphoribosylformylglycinamidine synthase subunit PurQ / glutaminase: FRP1_24275.
- L-Glutamate <=> D-Glutamate (R00260, EC 5.1.1.3). Catalysed by glutamate racemase: FRP1_20205.
- 2-Oxoglutarate <=> L-Glutamate. 2 L-Glutamate + NADP+ <=> L-Glutamine + 2-Oxoglutarate + NADPH + H+ (R00114, EC 1.4.1.13). Catalysed by glutamate synthase (NADPH) large chain: FRP1_04765, FRP1_05415; glutamate synthase (NADPH) small chain: gltD.
- L-Glutamate <=> (S)-1-Pyrroline-5-carboxylate. (S)-1-Pyrroline-5-carboxylate + NAD+ + 2 H2O <=> L-Glutamate + NADH + H+ (R00707, EC 1.2.1.88). Catalysed by RHH-type transcriptional regulator, proline utilization regulon repressor / proline dehydrogenase / delta 1-pyrroline-5-carboxylate dehydrogenase: FRP1_12990.
- 2-Oxoglutarate <=> L-Glutamate. L-Glutamate + NAD+ + H2O <=> 2-Oxoglutarate + Ammonia + NADH + H+ (R00243, EC 1.4.1.2, 1.4.1.3). Catalysed by glutamate dehydrogenase (NAD(P)+): FRP1_06790; glutamate dehydrogenase: FRP1_19165.
- Glycine + 2-Oxoglutarate <=> Glyoxylate + L-Glutamate. Glycine + H2O + Oxygen <=> Glyoxylate + Ammonia + Hydrogen peroxide (R00366, EC 1.4.3.3). Catalysed by D-amino-acid oxidase: FRP1_00935.
- Glyoxylate <=> 2-Hydroxy-3-oxopropanoate. 2 Glyoxylate <=> 2-Hydroxy-3-oxopropanoate + CO2 (R00013, EC 4.1.1.47). Catalysed by tartronate-semialdehyde synthase: FRP1_09790.
- L-erythro-4-Hydroxyglutamate <=> L-1-Pyrroline-3-hydroxy-5-carboxylate. L-1-Pyrroline-3-hydroxy-5-carboxylate + NAD+ + 2 H2O <=> L-erythro-4-Hydroxyglutamate + NADH + H+ (R04444, EC 1.2.1.88). Catalysed by RHH-type transcriptional regulator, proline utilization regulon repressor / proline dehydrogenase / delta 1-pyrroline-5-carboxylate dehydrogenase: FRP1_12990.
- L-erythro-4-Hydroxyglutamate <=> L-1-Pyrroline-3-hydroxy-5-carboxylate. L-1-Pyrroline-3-hydroxy-5-carboxylate + NADP+ + 2 H2O <=> L-erythro-4-Hydroxyglutamate + NADPH + H+ (R04445, EC 1.2.1.88). Catalysed by RHH-type transcriptional regulator, proline utilization regulon repressor / proline dehydrogenase / delta 1-pyrroline-5-carboxylate dehydrogenase: FRP1_12990.
- L-erythro-4-Hydroxyglutamate <=> L-4-Hydroxyglutamate semialdehyde. L-erythro-4-Hydroxyglutamate + NADH + H+ <=> L-4-Hydroxyglutamate semialdehyde + NAD+ + H2O (R05051, EC 1.2.1.88). Catalysed by RHH-type transcriptional regulator, proline utilization regulon repressor / proline dehydrogenase / delta 1-pyrroline-5-carboxylate dehydrogenase: FRP1_12990.
- Glyoxylate <=> Glycolate. Glycolate + Acceptor <=> Glyoxylate + Reduced acceptor (R00476, EC 1.1.99.14). Catalysed by glycolate dehydrogenase FAD-linked subunit: FRP1_19075, FRP1_19330; glycolate dehydrogenase FAD-binding subunit: FRP1_19080; glycolate dehydrogenase iron-sulfur subunit: FRP1_19085.
- L-Serine + Glyoxylate <=> Glycine + Hydroxypyruvate. L-Serine + Pyruvate <=> Hydroxypyruvate + L-Alanine (R00585, EC 2.6.1.51). Catalysed by alanine-glyoxylate transaminase / serine-glyoxylate transaminase / serine-pyruvate transaminase: FRP1_06960.
- Hydroxypyruvate <=> 2-Hydroxy-3-oxopropanoate (R01394, EC 5.3.1.22). Catalysed by hydroxypyruvate isomerase: FRP1_09800.
- Glycine <=> L-Threonine. L-Threonine <=> Glycine + Acetaldehyde (R00751, EC 4.1.2.48). Catalysed by threonine aldolase: FRP1_24360.
- (S)-Lactate <=> Acetate. (S)-Lactate + Oxygen <=> Acetate + CO2 + H2O (R00319, EC 1.13.12.4). Catalysed by lactate 2-monooxygenase: FRP1_06335.
- Acetate <=> Acetyl adenylate. ATP + Acetate <=> Diphosphate + Acetyl adenylate (R00316, EC 6.2.1.1). Catalysed by acetyl-CoA synthetase: FRP1_07030, FRP1_07895, FRP1_21195, FRP1_24405.
- Acetyl adenylate <=> Acetyl-CoA. Acetyl adenylate + CoA <=> AMP + Acetyl-CoA (R00236, EC 6.2.1.1). Catalysed by acetyl-CoA synthetase: FRP1_07030, FRP1_07895, FRP1_21195, FRP1_24405.
- Acetaldehyde <=> Acetate. Acetaldehyde + NAD+ + H2O <=> Acetate + NADH + H+ (R00710, EC 1.2.1.3). Catalysed by aldehyde dehydrogenase (NAD+): FRP1_04425, FRP1_04875, FRP1_11310, FRP1_11940, FRP1_16635, FRP1_16680, FRP1_21045, FRP1_24970.
- Acetaldehyde <=> Acetate. Acetaldehyde + NADP+ + H2O <=> Acetate + NADPH + H+ (R00711, EC 1.2.1.-). Catalysed by aldehyde dehydrogenase: FRP1_28005.
- (R)-Lactate <=> Methylglyoxal. (R)-Lactate <=> Methylglyoxal + H2O (R09796, EC 4.2.1.130). Catalysed by D-lactate dehydratase / protein deglycase: FRP1_13125.
- Acetyl phosphate <=> Acetate. Acetyl phosphate + H2O <=> Acetate + Orthophosphate (R00317, EC 3.6.1.7). Catalysed by acylphosphatase: FRP1_18840.
- Pyruvate <=> L-Cysteine. L-Cysteine + H2O <=> Hydrogen sulfide + Pyruvate + Ammonia (R00782, EC 4.4.1.1, 4.4.1.13). Catalysed by cystathionine gamma-lyase: FRP1_04130; cysteine-S-conjugate beta-lyase: FRP1_02395.
- L-Cystine <=> Thiocysteine. L-Cystine + H2O <=> Pyruvate + Ammonia + Thiocysteine (R02408, EC 4.4.1.1, 4.4.1.13). Catalysed by cystathionine gamma-lyase: FRP1_04130; cysteine-S-conjugate beta-lyase: FRP1_02395.
- D-Alanine <=> D-Alanyl-D-alanine. ATP + 2 D-Alanine <=> ADP + Orthophosphate + D-Alanyl-D-alanine (R01150, EC 6.3.2.4). Catalysed by D-alanine-D-alanine ligase: FRP1_19120, FRP1_26420.
- Pyruvate <=> Mercaptopyruvate. Mercaptopyruvate + Thioredoxin <=> Hydrogen sulfide + Pyruvate + Thioredoxin disulfide (R03105, EC 2.8.1.2). Catalysed by thiosulfate/3-mercaptopyruvate sulfurtransferase: FRP1_02495, FRP1_15870, FRP1_24200.
- Pyruvate <=> Acetate. Pyruvate + Ubiquinone + H2O <=> Acetate + Ubiquinol + CO2 (R03145, EC 1.2.5.1). Catalysed by pyruvate dehydrogenase (quinone): FRP1_20605.
- L-Cysteine + [Enzyme]-cysteine <=> [Enzyme]-S-sulfanylcysteine. [Enzyme]-cysteine + L-Cysteine <=> [Enzyme]-S-sulfanylcysteine + L-Alanine (R07460, EC 2.8.1.7). Catalysed by cysteine desulfurase: FRP1_03780.
- Phosphoenolpyruvate <=> Pyruvate. Nucleoside triphosphate + Pyruvate <=> NDP + Phosphoenolpyruvate (R02320, EC 2.7.1.40). Catalysed by pyruvate kinase: FRP1_15245.
- Enolpyruvoyl-2-diphospho-5'-guanosine <=> Dehydro coenzyme F420-0. Enolpyruvoyl-2-diphospho-5'-guanosine + 7,8-Didemethyl-8-hydroxy-5-deazariboflavin <=> GMP + Dehydro coenzyme F420-0 (R12648, EC 2.7.8.28). Catalysed by LPPG:FO 2-phospho-L-lactate transferase: FRP1_02690.
- Dehydro coenzyme F420-0 <=> Coenzyme F420-0. Coenzyme F420-0 + FMN <=> Dehydro coenzyme F420-0 + Reduced FMN (R12720, EC 1.3.8.17). Catalysed by dehydro coenzyme F420 reductase / coenzyme F420-0:L-glutamate ligase / coenzyme F420-1:gamma-L-glutamate ligase: FRP1_02695.
- Oxaloacetate <=> L-Aspartate. L-Aspartate + H2O + Oxygen <=> Oxaloacetate + Ammonia + Hydrogen peroxide (R00357, EC 1.4.3.16). Catalysed by L-aspartate oxidase: FRP1_15400.
- 2-Oxoglutarate <=> Succinyl-CoA. 2-Oxoglutarate + CoA + NAD+ <=> Succinyl-CoA + CO2 + NADH + H+ (R08549, EC 1.2.1.105). Catalysed by dihydrolipoyl dehydrogenase: FRP1_07285, FRP1_12215; multifunctional 2-oxoglutarate metabolism enzyme: kgd.
- D-Glutamate <=> D-Glutamine. D-Glutamine + H2O <=> D-Glutamate + Ammonia (R01579, EC 3.5.1.2). Catalysed by glutaminase: FRP1_12090, FRP1_12095; phosphoribosylformylglycinamidine synthase subunit PurQ / glutaminase: FRP1_24275.
- (3S)-Citramalyl-CoA <=> Itaconyl-CoA. (3S)-Citramalyl-CoA <=> Itaconyl-CoA + H2O (R02491, EC 4.2.1.56). Catalysed by itaconyl-CoA hydratase: FRP1_16985.
- (3S)-Citramalyl-CoA <=> (S)-2-Methylmalate. Succinyl-CoA + (S)-2-Methylmalate <=> Succinate + (3S)-Citramalyl-CoA (R03154, EC 2.8.3.22). Catalysed by itaconate CoA-transferase: FRP1_19745.
- 5'-Methylthioadenosine <=> 5'-S-Methyl-5'-thioinosine. 5'-Methylthioadenosine + H2O <=> 5'-S-Methyl-5'-thioinosine + Ammonia (R09660, EC 3.5.4.31). Catalysed by 5-methylthioadenosine/S-adenosylhomocysteine deaminase: FRP1_26640.
- Succinate semialdehyde <=> 2,4-Dihydroxyhept-2-enedioate. Succinate semialdehyde + Pyruvate <=> 2,4-Dihydroxyhept-2-enedioate (R01647, EC 4.1.2.52). Catalysed by 4-hydroxy-2-oxoheptanedioate aldolase: FRP1_04880, FRP1_05935, FRP1_10845.
- 2-Hydroxy-2,4-pentadienoate <=> 2-Hydroxy-6-oxoocta-2,4,7-trienoate. 2-Hydroxy-6-oxoocta-2,4,7-trienoate + H2O <=> 2-Hydroxy-2,4-pentadienoate + Acrylic acid (R05362, EC 3.7.1.9). Catalysed by 2-hydroxymuconate-semialdehyde hydrolase: FRP1_12950.
- 2-Methylpropanoyl-CoA <=> 2-Methylprop-2-enoyl-CoA. 2-Methylpropanoyl-CoA + Acceptor <=> 2-Methylprop-2-enoyl-CoA + Reduced acceptor (R02661, EC 1.3.8.5, 1.3.8.7). Catalysed by acyl-CoA dehydrogenase: FRP1_00820, FRP1_08135, FRP1_08505, FRP1_09675, FRP1_10080, FRP1_12480, FRP1_21205, FRP1_26165, FRP1_28370; short-chain 2-methylacyl-CoA dehydrogenase: FRP1_27840.
- 2-Methylprop-2-enoyl-CoA <=> (S)-3-Hydroxyisobutyryl-CoA. 2-Methylprop-2-enoyl-CoA + H2O <=> (S)-3-Hydroxyisobutyryl-CoA (R04224, EC 4.2.1.17). Catalysed by enoyl-CoA hydratase: FRP1_01365, FRP1_03635, FRP1_10830; 3-hydroxyacyl-CoA dehydrogenase / enoyl-CoA hydratase / 3-hydroxybutyryl-CoA epimerase: FRP1_23370.
- (S)-3-Hydroxyisobutyrate <=> (S)-Methylmalonate semialdehyde. (S)-3-Hydroxyisobutyrate + NAD+ <=> (S)-Methylmalonate semialdehyde + NADH + H+ (R05066, EC 1.1.1.31). Catalysed by 3-hydroxyisobutyrate dehydrogenase: FRP1_21090, FRP1_22940.
- (S)-Methylmalonate semialdehyde <=> Propanoyl-CoA. (S)-Methylmalonate semialdehyde + CoA + NAD+ <=> Propanoyl-CoA + CO2 + NADH + H+ (R00935, EC 1.2.1.27). Catalysed by malonate-semialdehyde dehydrogenase (acetylating) / methylmalonate-semialdehyde dehydrogenase: FRP1_12830.

This pathway is Metabolic pathways - Pseudonocardia sp. EC080625-04.
KEGG pathway psee01100
